One subsystem of AGORA2 Helicobacter pylori Hp A 27, a genome-scale metabolic model of Helicobacter pylori Hp A 27, version 2.01: 5 reactions and 7 genes.
Reactions are grouped by the subsystem they have in other AGORA2 strains.

reaction | equation | compartment | EC | gene rule | PMID
S-Alkyl-L-cysteine S-oxide alkyl-sulfenate-lyase | S-Alkyl-L-cysteine S-oxide <-> 2-aminoacrylic acid + Alkyl sulfenate | cytoplasm | - | WP_001242820.1 | -
thiol-containing-reductant:hydroperoxide oxidoreductase | 2 Aryl thiol + Hydroperoxide <-> H2O + alcohol + Oxidized thiol-containing reductant (R-S-S-R) | cytoplasm | - | WP_000412952.1 | -
2-mercaptoethanesulfonate,acetoacetate:NADP+ oxidoreductase | Acetoacetate + Coenzyme M + NADP+ <-> CO2 + NADPH + 2-(2-Oxopropylthio)ethanesulfonate | cytoplasm | - | WP_000564444.1 | -
Thioredoxin reductase (EC 1.8.1.9) | H+ + NADPH + Oxidized thioredoxin <-> NADP+ + Reduced thioredoxin | cytoplasm | 1.8.1.9 | DV47_RS06445 | -
Thiosulfate thiol sulfurtransferase | 2 Reduced glutathione + thiosulfate(2-) <-> Oxidized glutathione + Hydrogen sulfide + Sulfite | cytoplasm | - | DV47_RS07360 or WP_001147631.1 or DV47_RS03665 | -

Subsystem: Sulfur metabolism